AGORA2 Oligella urethralis DNF00040: Methionine and cysteine metabolism
Organism: Oligella urethralis DNF00040
15 reactions and 12 genes.
Reactions are grouped by the subsystem they have in other AGORA2 strains.

1. Methyltransferase (5MTHCYST), EC 2.1.1.-
   5 Methyltetrahydropteroyltri L glutamate + S-Adenosyl-L-homocysteine + proton <=> S-Adenosyl-L-methionine + Tetrahydropteroyltri L glutamate  (cytoplasm)
   Genes: HMPREF2130_RS00905

2. Adenosylhomocysteinase (AHC), EC 3.3.1.1
   S-Adenosyl-L-homocysteine + Water <=> Adenosine + L-homocysteine  (cytoplasm)
   Genes: HMPREF2130_RS06250

3. O-Acetyl-L-homoserine acetate-lyase (AHSERL3), EC 2.5.1.49
   O-Acetyl-L-homoserine + Reduced thioredoxin + thiosulfate(2-) <=> Acetate + proton + L-homocysteine + Sulfite + Oxidized thioredoxin  (cytoplasm)
   Genes: HMPREF2130_RS08835 or HMPREF2130_RS02485

4. 5-MethyltetrahydrofolateL-homocysteine S-methyltransferase (METSr), EC 2.1.1.13
   5-Methyltetrahydrofolate + L-homocysteine <=> proton + L-methionine + 5,6,7,8-Tetrahydrofolate  (cytoplasm)
   Genes: HMPREF2130_RS01275

5. Methionine Adenosyltransferase (METAT), EC 2.5.1.6
   ATP + Water + L-methionine => S-Adenosyl-L-methionine + hydrogenphosphate + Diphosphate  (cytoplasm)
   Genes: HMPREF2130_RS06245

6. 5 methyltetrahydropteroyltriglutamate homocysteine S methyltransferase (MTHPTGHM), EC 2.1.1.14
   5 Methyltetrahydropteroyltri L glutamate + L-homocysteine => L-methionine + Tetrahydropteroyltri L glutamate  (cytoplasm)
   Genes: HMPREF2130_RS00905

7. S-adenosylhomocysteine nucleosidase reversible (AHCYSNS_r), EC 3.2.2.9
   S-Adenosyl-L-homocysteine + Water <=> Adenine + S-Ribosyl-L-homocysteine  (cytoplasm)
   Genes: HMPREF2130_RS01205 and HMPREF2130_RS01205

8. cystathionine b-lyase (CYSTL), EC 4.4.1.8
   L-cystathionine + Water => L-homocysteine + Ammonium + Pyruvate  (cytoplasm)
   Genes: HMPREF2130_RS02805

9. homoserine O-trans-acetylase (HSERTA), EC 2.3.1.31
   Acetyl-CoA + L-homoserine <=> O-Acetyl-L-homoserine + Coenzyme A  (cytoplasm)
   Genes: HMPREF2130_RS00075

10. O-acetylhomoserine (thiol)-lyase (AHSERL2), EC 2.5.1.49
   O-Acetyl-L-homoserine + Hydrogen sulfide => Acetate + proton + L-homocysteine  (cytoplasm)
   Genes: HMPREF2130_RS02485 or HMPREF2130_RS08835

11. RE3009C
   Phosphoadenosine phosphosulfate + Reduced thioredoxin => 2 proton + adenosine 3,5-bismonophosphate(4-) + Sulfite + Oxidized thioredoxin  (cytoplasm)
   Genes: HMPREF2130_RS07360 and HMPREF2130_RS07360

12. Serine acetyltransferase (EC 2.3.1.30) (SERATi)
   Acetyl-CoA + L-serine => O-Acetyl-L-serine + Coenzyme A  (cytoplasm)
   Genes: HMPREF2130_RS06660

13. cysteine synthase (CYSS), EC 2.5.1.47
   O-Acetyl-L-serine + Hydrogen sulfide => Acetate + L-cysteine + proton  (cytoplasm)
   Genes: HMPREF2130_RS08385

14. Cysteine Desulfhydrase (CYSDS), EC 4.4.1.1
   L-cysteine + Water => Hydrogen sulfide + Ammonium + Pyruvate  (cytoplasm)
   Genes: HMPREF2130_RS02805

15. O-succinylhomoserine lyase (H2S), irreversible (SHSL2), EC 4.2.99.9
   Hydrogen sulfide + O-Succinyl-L-homoserine => proton + L-homocysteine + Succinate  (cytoplasm)
   Genes: HMPREF2130_RS08835 or HMPREF2130_RS02485